Inositol phosphate metabolism in Streptococcus agalactiae MRI Z1 035
Subsystem of AGORA2 Streptococcus agalactiae MRI Z1 035, a genome-scale metabolic model of Streptococcus agalactiae MRI Z1 035, version 2.01. It holds 6 reactions and 7 genes.

reaction | equation | compartment | EC | gene rule | PMID
ATP:1D-Myo-Inositol-1, 3, 4, 6-Tetrakisphosphate 5-Phosphotransferase | ATP + myo-inositol 1,3,4,6-tetrakisphosphate(8-) -> ADP + H+ + myo-inositol 1,3,4,5,6-pentakisphosphate(10-) | cytosol | 2.7.1.140 | SAG0144_RS112395 or SAG0144_RS114755 or WP_000604309.1 or WP_000604238.1 | -
myo-Inositol-hexakisphosphate 6-phosphohydrolase | H2O + myo-inositol hexakisphosphate(12-) <-> myo-inositol 1,3,4,5,6-pentakisphosphate(10-) + phosphate | cytosol | - | SAG0144_RS117955 | -
Myo-Inositol 1-Phosphatase | H2O + 1D-myo-inositol 1-phosphate(2-) -> myo-inositol + phosphate | cytosol | 3.1.3.25 | SAG0144_RS112760 | -
Myo-Inositol 3-Phosphatase | H2O + 1D-myo-inositol 3-phosphate(2-) -> myo-inositol + phosphate | cytosol | 3.1.3.25 | SAG0144_RS112760 | -
Myo-Inositol 4-Phosphatase | H2O + 1D-myo-inositol 4-phosphate(2-) -> myo-inositol + phosphate | cytosol | 3.1.3.25 | SAG0144_RS112760 | -
ATP:1-phosphatidyl-1D-myo-inositol-4-phosphate 5-phosphotransferase | ATP + 1-phosphatidyl-1D-myo-inositol 4-phosphate(3-) <-> ADP + H+ + phosphatidylinositol 4,5-bisphosphate | cytosol | - | QOR44_RS03075 [WP_001127193.1] | -